One subsystem of Phenylobacterium-zucineum (paromita98/RECONSTRUCTION-OF-GENOME-SCALE-METABOLIC-MODEL), a genome-scale metabolic model of Phenylobacterium zucineum: 3 reactions and 1 gene.

- 2 fe3 + NADH → H+ + 2 Fe2+ + NAD in the cytosol. Fe2+:NAD+ oxidoreductase (EC 1.16.1.7), no gene assigned.
- 2 H+ + 2 O2- → H2O2 + O2 in the cytosol. Superoxide:superoxide oxidoreductase (EC 1.15.1.1), no gene assigned.
- L-Methionine + 2-Oxo acid ⇌ H+ + 4-methylthio 2-oxobutyrate + L-Amino acid in the cytosol. L-methionine:2-oxo-acid aminotransferase (EC 2.6.1.88), encoded by NC_011144_1_3562744_3563871.

Subsystem: ethylene biosynthesis III (microbes)